One subsystem of Aliivibrio_sp_A17_bc61_testmultiplegenomes (TheMEMOLab/SalmonMicrobialGenomeAtlas_SMGA), a genome-scale metabolic model of an organism or community that the file does not name: 3 reactions and 3 genes.

- D-Fructose 1-phosphate ⇌ Dihydroxyacetone phosphate + D-Glyceraldehyde in the cytosol. D-Fructose 1-Phosphate D-Glyceraldehyde-3-Phosphate-Lyase (EC 4.1.2.13), encoded by Aliivibrio_sp._A17_bc61__testmultiplegenomes.RAST.CDS.50.
- D-Mannose 1-phosphate ⇌ D-Mannose 6-phosphate in the cytosol. Phosphomannomutase (EC 5.4.2.8), encoded by Aliivibrio_sp._A17_bc61__testmultiplegenomes.RAST.CDS.735.
- D-Mannose 6-phosphate ⇌ D-Fructose 6-phosphate in the cytosol. Mannose-6-Phosphate Isomerase (EC 5.3.1.8), encoded by Aliivibrio_sp._A17_bc61__testmultiplegenomes.RAST.CDS.3296.

Subsystem: Fructose and mannose metabolism